modelSCE_SOD (edkerk/pcSecYeastSpecies): Reactions with no subsystem (part 126 of 128)
Organism: Saccharomyces cerevisiae S288C
21258 reactions and 874 genes.

- 1026 H2O + 513 ATP + 513 GTP + 15 Ala-tRNA(Ala) + 15 Arg-tRNA(Arg) + 11 Asn-tRNA(Asn) + 13 Asp-tRNA(Asp) + Cys-tRNA(Cys) + 11 Gln-tRNA(Gln) + 16 Glu-tRNA(Glu) + 16 Gly-tRNA(Gly) + 6 His-tRNA(His) + 14 Ile-tRNA(Ile) + 22 Leu-tRNA(Leu) + 34 Lys-tRNA(Lys) + 5 Met-tRNA(Met) + 11 Phe-tRNA(Phe) + 5 Pro-tRNA(Pro) + 16 Ser-tRNA(Ser) + 17 Thr-tRNA(Thr) + 2 Trp-tRNA(Trp) + 2 Tyr-tRNA(Tyr) + 24 Val-tRNA(Val) -> 1026 H+ + 1026 phosphate + 513 ADP + 513 GDP + 15 tRNA(Ala) + 15 tRNA(Arg) + 11 tRNA(Asn) + 13 tRNA(Asp) + tRNA(Cys) + 11 tRNA(Gln) + 16 tRNA(Glu) + 16 tRNA(Gly) + 6 tRNA(His) + 14 tRNA(Ile) + 22 tRNA(Leu) + 34 tRNA(Lys) + 5 tRNA(Met) + 11 tRNA(Phe) + 5 tRNA(Pro) + 16 tRNA(Ser) + 17 tRNA(Thr) + 2 tRNA(Trp) + 2 tRNA(Tyr) + 24 tRNA(Val) + YLR441C_peptide in the cytoplasm. r_YLR441C_peptide_translation, no gene assigned.
- 710 H2O + 355 ATP + 355 GTP + 14 Ala-tRNA(Ala) + 10 Arg-tRNA(Arg) + 7 Asn-tRNA(Asn) + 5 Asp-tRNA(Asp) + 7 Gln-tRNA(Gln) + 13 Glu-tRNA(Glu) + 7 Gly-tRNA(Gly) + 2 His-tRNA(His) + 4 Ile-tRNA(Ile) + 20 Leu-tRNA(Leu) + 26 Lys-tRNA(Lys) + 2 Met-tRNA(Met) + 7 Phe-tRNA(Phe) + 10 Pro-tRNA(Pro) + 7 Ser-tRNA(Ser) + 11 Thr-tRNA(Thr) + Trp-tRNA(Trp) + 5 Tyr-tRNA(Tyr) + 19 Val-tRNA(Val) -> 710 H+ + 710 phosphate + 355 ADP + 355 GDP + 14 tRNA(Ala) + 10 tRNA(Arg) + 7 tRNA(Asn) + 5 tRNA(Asp) + 7 tRNA(Gln) + 13 tRNA(Glu) + 7 tRNA(Gly) + 2 tRNA(His) + 4 tRNA(Ile) + 20 tRNA(Leu) + 26 tRNA(Lys) + 2 tRNA(Met) + 7 tRNA(Phe) + 10 tRNA(Pro) + 7 tRNA(Ser) + 11 tRNA(Thr) + tRNA(Trp) + 5 tRNA(Tyr) + 19 tRNA(Val) + YLR448W_peptide in the cytoplasm. r_YLR448W_peptide_translation, no gene assigned.
- 1574 H2O + 787 ATP + 787 GTP + 19 Ala-tRNA(Ala) + 12 Arg-tRNA(Arg) + 15 Asn-tRNA(Asn) + 40 Asp-tRNA(Asp) + Cys-tRNA(Cys) + 10 Gln-tRNA(Gln) + 54 Glu-tRNA(Glu) + 26 Gly-tRNA(Gly) + 3 His-tRNA(His) + 19 Ile-tRNA(Ile) + 24 Leu-tRNA(Leu) + 47 Lys-tRNA(Lys) + 7 Met-tRNA(Met) + 9 Phe-tRNA(Phe) + 22 Pro-tRNA(Pro) + 30 Ser-tRNA(Ser) + 18 Thr-tRNA(Thr) + Trp-tRNA(Trp) + 12 Tyr-tRNA(Tyr) + 24 Val-tRNA(Val) -> 1574 H+ + 1574 phosphate + 787 ADP + 787 GDP + 19 tRNA(Ala) + 12 tRNA(Arg) + 15 tRNA(Asn) + 40 tRNA(Asp) + tRNA(Cys) + 10 tRNA(Gln) + 54 tRNA(Glu) + 26 tRNA(Gly) + 3 tRNA(His) + 19 tRNA(Ile) + 24 tRNA(Leu) + 47 tRNA(Lys) + 7 tRNA(Met) + 9 tRNA(Phe) + 22 tRNA(Pro) + 30 tRNA(Ser) + 18 tRNA(Thr) + tRNA(Trp) + 12 tRNA(Tyr) + 24 tRNA(Val) + YLR449W_peptide in the cytoplasm. r_YLR449W_peptide_translation, no gene assigned.
- 550 H2O + 275 ATP + 275 GTP + 6 Ala-tRNA(Ala) + 17 Arg-tRNA(Arg) + 6 Asn-tRNA(Asn) + 7 Asp-tRNA(Asp) + Cys-tRNA(Cys) + 7 Gln-tRNA(Gln) + 7 Glu-tRNA(Glu) + 6 Gly-tRNA(Gly) + His-tRNA(His) + 7 Ile-tRNA(Ile) + 15 Leu-tRNA(Leu) + 14 Lys-tRNA(Lys) + 3 Met-tRNA(Met) + 2 Phe-tRNA(Phe) + 4 Pro-tRNA(Pro) + 10 Ser-tRNA(Ser) + 8 Thr-tRNA(Thr) + 5 Tyr-tRNA(Tyr) + 11 Val-tRNA(Val) -> 550 H+ + 550 phosphate + 275 ADP + 275 GDP + 6 tRNA(Ala) + 17 tRNA(Arg) + 6 tRNA(Asn) + 7 tRNA(Asp) + tRNA(Cys) + 7 tRNA(Gln) + 7 tRNA(Glu) + 6 tRNA(Gly) + tRNA(His) + 7 tRNA(Ile) + 15 tRNA(Leu) + 14 tRNA(Lys) + 3 tRNA(Met) + 2 tRNA(Phe) + 4 tRNA(Pro) + 10 tRNA(Ser) + 8 tRNA(Thr) + 5 tRNA(Tyr) + 11 tRNA(Val) + YML024W_peptide in the cytoplasm. r_YML024W_peptide_translation, no gene assigned.
- 590 H2O + 295 ATP + 295 GTP + 7 Ala-tRNA(Ala) + 16 Arg-tRNA(Arg) + 9 Asn-tRNA(Asn) + 8 Asp-tRNA(Asp) + Cys-tRNA(Cys) + 8 Gln-tRNA(Gln) + 7 Glu-tRNA(Glu) + 10 Gly-tRNA(Gly) + 7 His-tRNA(His) + 10 Ile-tRNA(Ile) + 15 Leu-tRNA(Leu) + 11 Lys-tRNA(Lys) + 3 Met-tRNA(Met) + 3 Phe-tRNA(Phe) + 2 Pro-tRNA(Pro) + 4 Ser-tRNA(Ser) + 10 Thr-tRNA(Thr) + 2 Trp-tRNA(Trp) + 4 Tyr-tRNA(Tyr) + 10 Val-tRNA(Val) -> 590 H+ + 590 phosphate + 295 ADP + 295 GDP + 7 tRNA(Ala) + 16 tRNA(Arg) + 9 tRNA(Asn) + 8 tRNA(Asp) + tRNA(Cys) + 8 tRNA(Gln) + 7 tRNA(Glu) + 10 tRNA(Gly) + 7 tRNA(His) + 10 tRNA(Ile) + 15 tRNA(Leu) + 11 tRNA(Lys) + 3 tRNA(Met) + 3 tRNA(Phe) + 2 tRNA(Pro) + 4 tRNA(Ser) + 10 tRNA(Thr) + 2 tRNA(Trp) + 4 tRNA(Tyr) + 10 tRNA(Val) + YML026C_peptide in the cytoplasm. r_YML026C_peptide_translation, no gene assigned.
- 1026 H2O + 513 ATP + 513 GTP + 15 Ala-tRNA(Ala) + 16 Arg-tRNA(Arg) + 13 Asn-tRNA(Asn) + 13 Asp-tRNA(Asp) + Cys-tRNA(Cys) + 10 Gln-tRNA(Gln) + 16 Glu-tRNA(Glu) + 15 Gly-tRNA(Gly) + 6 His-tRNA(His) + 13 Ile-tRNA(Ile) + 23 Leu-tRNA(Leu) + 33 Lys-tRNA(Lys) + 5 Met-tRNA(Met) + 11 Phe-tRNA(Phe) + 5 Pro-tRNA(Pro) + 16 Ser-tRNA(Ser) + 16 Thr-tRNA(Thr) + 2 Trp-tRNA(Trp) + 2 Tyr-tRNA(Tyr) + 25 Val-tRNA(Val) -> 1026 H+ + 1026 phosphate + 513 ADP + 513 GDP + 15 tRNA(Ala) + 16 tRNA(Arg) + 13 tRNA(Asn) + 13 tRNA(Asp) + tRNA(Cys) + 10 tRNA(Gln) + 16 tRNA(Glu) + 15 tRNA(Gly) + 6 tRNA(His) + 13 tRNA(Ile) + 23 tRNA(Leu) + 33 tRNA(Lys) + 5 tRNA(Met) + 11 tRNA(Phe) + 5 tRNA(Pro) + 16 tRNA(Ser) + 16 tRNA(Thr) + 2 tRNA(Trp) + 2 tRNA(Tyr) + 25 tRNA(Val) + YML063W_peptide in the cytoplasm. r_YML063W_peptide_translation, no gene assigned.
- 710 H2O + 355 ATP + 355 GTP + 16 Ala-tRNA(Ala) + 10 Arg-tRNA(Arg) + 8 Asn-tRNA(Asn) + 5 Asp-tRNA(Asp) + 6 Gln-tRNA(Gln) + 13 Glu-tRNA(Glu) + 7 Gly-tRNA(Gly) + 2 His-tRNA(His) + 6 Ile-tRNA(Ile) + 19 Leu-tRNA(Leu) + 27 Lys-tRNA(Lys) + 3 Met-tRNA(Met) + 7 Phe-tRNA(Phe) + 9 Pro-tRNA(Pro) + 9 Ser-tRNA(Ser) + 7 Thr-tRNA(Thr) + Trp-tRNA(Trp) + 5 Tyr-tRNA(Tyr) + 17 Val-tRNA(Val) -> 710 H+ + 710 phosphate + 355 ADP + 355 GDP + 16 tRNA(Ala) + 10 tRNA(Arg) + 8 tRNA(Asn) + 5 tRNA(Asp) + 6 tRNA(Gln) + 13 tRNA(Glu) + 7 tRNA(Gly) + 2 tRNA(His) + 6 tRNA(Ile) + 19 tRNA(Leu) + 27 tRNA(Lys) + 3 tRNA(Met) + 7 tRNA(Phe) + 9 tRNA(Pro) + 9 tRNA(Ser) + 7 tRNA(Thr) + tRNA(Trp) + 5 tRNA(Tyr) + 17 tRNA(Val) + YML073C_peptide in the cytoplasm. r_YML073C_peptide_translation, no gene assigned.
- 1650 H2O + 825 ATP + 825 GTP + 18 Ala-tRNA(Ala) + 12 Arg-tRNA(Arg) + 10 Asn-tRNA(Asn) + 45 Asp-tRNA(Asp) + 12 Gln-tRNA(Gln) + 73 Glu-tRNA(Glu) + 28 Gly-tRNA(Gly) + 3 His-tRNA(His) + 24 Ile-tRNA(Ile) + 22 Leu-tRNA(Leu) + 48 Lys-tRNA(Lys) + 9 Met-tRNA(Met) + 11 Phe-tRNA(Phe) + 24 Pro-tRNA(Pro) + 22 Ser-tRNA(Ser) + 17 Thr-tRNA(Thr) + Trp-tRNA(Trp) + 10 Tyr-tRNA(Tyr) + 23 Val-tRNA(Val) -> 1650 H+ + 1650 phosphate + 825 ADP + 825 GDP + 18 tRNA(Ala) + 12 tRNA(Arg) + 10 tRNA(Asn) + 45 tRNA(Asp) + 12 tRNA(Gln) + 73 tRNA(Glu) + 28 tRNA(Gly) + 3 tRNA(His) + 24 tRNA(Ile) + 22 tRNA(Leu) + 48 tRNA(Lys) + 9 tRNA(Met) + 11 tRNA(Phe) + 24 tRNA(Pro) + 22 tRNA(Ser) + 17 tRNA(Thr) + tRNA(Trp) + 10 tRNA(Tyr) + 23 tRNA(Val) + YML074C_peptide in the cytoplasm. r_YML074C_peptide_translation, no gene assigned.
- 1006 H2O + 503 ATP + 503 GTP + 18 Ala-tRNA(Ala) + 9 Arg-tRNA(Arg) + 6 Asn-tRNA(Asn) + 14 Asp-tRNA(Asp) + 6 Gln-tRNA(Gln) + 17 Glu-tRNA(Glu) + 23 Gly-tRNA(Gly) + 3 His-tRNA(His) + 15 Ile-tRNA(Ile) + 26 Leu-tRNA(Leu) + 18 Lys-tRNA(Lys) + 5 Met-tRNA(Met) + 9 Phe-tRNA(Phe) + 12 Pro-tRNA(Pro) + 23 Ser-tRNA(Ser) + 19 Thr-tRNA(Thr) + 2 Trp-tRNA(Trp) + 10 Tyr-tRNA(Tyr) + 16 Val-tRNA(Val) -> 1006 H+ + 1006 phosphate + 503 ADP + 503 GDP + 18 tRNA(Ala) + 9 tRNA(Arg) + 6 tRNA(Asn) + 14 tRNA(Asp) + 6 tRNA(Gln) + 17 tRNA(Glu) + 23 tRNA(Gly) + 3 tRNA(His) + 15 tRNA(Ile) + 26 tRNA(Leu) + 18 tRNA(Lys) + 5 tRNA(Met) + 9 tRNA(Phe) + 12 tRNA(Pro) + 23 tRNA(Ser) + 19 tRNA(Thr) + 2 tRNA(Trp) + 10 tRNA(Tyr) + 16 tRNA(Val) + YML092C_peptide in the cytoplasm. r_YML092C_peptide_translation, no gene assigned.
- 3602 H2O + 1801 ATP + 1801 GTP + 53 Ala-tRNA(Ala) + 56 Arg-tRNA(Arg) + 63 Asn-tRNA(Asn) + 89 Asp-tRNA(Asp) + 40 Gln-tRNA(Gln) + 113 Glu-tRNA(Glu) + 38 Gly-tRNA(Gly) + 11 His-tRNA(His) + 38 Ile-tRNA(Ile) + 59 Leu-tRNA(Leu) + 99 Lys-tRNA(Lys) + 27 Met-tRNA(Met) + 18 Phe-tRNA(Phe) + 25 Pro-tRNA(Pro) + 74 Ser-tRNA(Ser) + 39 Thr-tRNA(Thr) + 7 Trp-tRNA(Trp) + 12 Tyr-tRNA(Tyr) + 39 Val-tRNA(Val) -> 3602 H+ + 3602 phosphate + 1801 ADP + 1801 GDP + 53 tRNA(Ala) + 56 tRNA(Arg) + 63 tRNA(Asn) + 89 tRNA(Asp) + 40 tRNA(Gln) + 113 tRNA(Glu) + 38 tRNA(Gly) + 11 tRNA(His) + 38 tRNA(Ile) + 59 tRNA(Leu) + 99 tRNA(Lys) + 27 tRNA(Met) + 18 tRNA(Phe) + 25 tRNA(Pro) + 74 tRNA(Ser) + 39 tRNA(Thr) + 7 tRNA(Trp) + 12 tRNA(Tyr) + 39 tRNA(Val) + YML093W_peptide in the cytoplasm. r_YML093W_peptide_translation, no gene assigned.
- 3234 H2O + 1617 ATP + 1617 GTP + 43 Ala-tRNA(Ala) + 38 Arg-tRNA(Arg) + 41 Asn-tRNA(Asn) + 72 Asp-tRNA(Asp) + 5 Cys-tRNA(Cys) + 19 Gln-tRNA(Gln) + 74 Glu-tRNA(Glu) + 41 Gly-tRNA(Gly) + 19 His-tRNA(His) + 53 Ile-tRNA(Ile) + 67 Leu-tRNA(Leu) + 69 Lys-tRNA(Lys) + 14 Met-tRNA(Met) + 19 Phe-tRNA(Phe) + 48 Pro-tRNA(Pro) + 64 Ser-tRNA(Ser) + 40 Thr-tRNA(Thr) + 14 Trp-tRNA(Trp) + 27 Tyr-tRNA(Tyr) + 41 Val-tRNA(Val) -> 3234 H+ + 3234 phosphate + 1617 ADP + 1617 GDP + 43 tRNA(Ala) + 38 tRNA(Arg) + 41 tRNA(Asn) + 72 tRNA(Asp) + 5 tRNA(Cys) + 19 tRNA(Gln) + 74 tRNA(Glu) + 41 tRNA(Gly) + 19 tRNA(His) + 53 tRNA(Ile) + 67 tRNA(Leu) + 69 tRNA(Lys) + 14 tRNA(Met) + 19 tRNA(Phe) + 48 tRNA(Pro) + 64 tRNA(Ser) + 40 tRNA(Thr) + 14 tRNA(Trp) + 27 tRNA(Tyr) + 41 tRNA(Val) + YMR049C_peptide in the cytoplasm. r_YMR049C_peptide_translation, no gene assigned.
- 2058 H2O + 1029 ATP + 1029 GTP + 35 Ala-tRNA(Ala) + 33 Arg-tRNA(Arg) + 27 Asn-tRNA(Asn) + 27 Asp-tRNA(Asp) + 5 Cys-tRNA(Cys) + 24 Gln-tRNA(Gln) + 24 Glu-tRNA(Glu) + 24 Gly-tRNA(Gly) + 15 His-tRNA(His) + 24 Ile-tRNA(Ile) + 47 Leu-tRNA(Leu) + 31 Lys-tRNA(Lys) + 9 Met-tRNA(Met) + 20 Phe-tRNA(Phe) + 22 Pro-tRNA(Pro) + 52 Ser-tRNA(Ser) + 35 Thr-tRNA(Thr) + 7 Trp-tRNA(Trp) + 15 Tyr-tRNA(Tyr) + 38 Val-tRNA(Val) -> 2058 H+ + 2058 phosphate + 1029 ADP + 1029 GDP + 35 tRNA(Ala) + 33 tRNA(Arg) + 27 tRNA(Asn) + 27 tRNA(Asp) + 5 tRNA(Cys) + 24 tRNA(Gln) + 24 tRNA(Glu) + 24 tRNA(Gly) + 15 tRNA(His) + 24 tRNA(Ile) + 47 tRNA(Leu) + 31 tRNA(Lys) + 9 tRNA(Met) + 20 tRNA(Phe) + 22 tRNA(Pro) + 52 tRNA(Ser) + 35 tRNA(Thr) + 7 tRNA(Trp) + 15 tRNA(Tyr) + 38 tRNA(Val) + YMR093W_peptide in the cytoplasm. r_YMR093W_peptide_translation, no gene assigned.
- 1282 H2O + 641 ATP + 641 GTP + 35 Ala-tRNA(Ala) + 10 Arg-tRNA(Arg) + 15 Asn-tRNA(Asn) + 25 Asp-tRNA(Asp) + 2 Cys-tRNA(Cys) + 12 Gln-tRNA(Gln) + 9 Glu-tRNA(Glu) + 22 Gly-tRNA(Gly) + 7 His-tRNA(His) + 16 Ile-tRNA(Ile) + 29 Leu-tRNA(Leu) + 19 Lys-tRNA(Lys) + 8 Met-tRNA(Met) + 10 Phe-tRNA(Phe) + 8 Pro-tRNA(Pro) + 28 Ser-tRNA(Ser) + 23 Thr-tRNA(Thr) + 11 Trp-tRNA(Trp) + 7 Tyr-tRNA(Tyr) + 24 Val-tRNA(Val) -> 1282 H+ + 1282 phosphate + 641 ADP + 641 GDP + 35 tRNA(Ala) + 10 tRNA(Arg) + 15 tRNA(Asn) + 25 tRNA(Asp) + 2 tRNA(Cys) + 12 tRNA(Gln) + 9 tRNA(Glu) + 22 tRNA(Gly) + 7 tRNA(His) + 16 tRNA(Ile) + 29 tRNA(Leu) + 19 tRNA(Lys) + 8 tRNA(Met) + 10 tRNA(Phe) + 8 tRNA(Pro) + 28 tRNA(Ser) + 23 tRNA(Thr) + 11 tRNA(Trp) + 7 tRNA(Tyr) + 24 tRNA(Val) + YMR116C_peptide in the cytoplasm. r_YMR116C_peptide_translation, no gene assigned.
- 822 H2O + 411 ATP + 411 GTP + 15 Ala-tRNA(Ala) + 33 Arg-tRNA(Arg) + 13 Asn-tRNA(Asn) + 5 Asp-tRNA(Asp) + Cys-tRNA(Cys) + 9 Gln-tRNA(Gln) + 9 Glu-tRNA(Glu) + 13 Gly-tRNA(Gly) + 5 His-tRNA(His) + 6 Ile-tRNA(Ile) + 13 Leu-tRNA(Leu) + 22 Lys-tRNA(Lys) + 2 Met-tRNA(Met) + 4 Phe-tRNA(Phe) + 7 Pro-tRNA(Pro) + 6 Ser-tRNA(Ser) + 10 Thr-tRNA(Thr) + 5 Trp-tRNA(Trp) + 12 Tyr-tRNA(Tyr) + 15 Val-tRNA(Val) -> 822 H+ + 822 phosphate + 411 ADP + 411 GDP + 15 tRNA(Ala) + 33 tRNA(Arg) + 13 tRNA(Asn) + 5 tRNA(Asp) + tRNA(Cys) + 9 tRNA(Gln) + 9 tRNA(Glu) + 13 tRNA(Gly) + 5 tRNA(His) + 6 tRNA(Ile) + 13 tRNA(Leu) + 22 tRNA(Lys) + 2 tRNA(Met) + 4 tRNA(Phe) + 7 tRNA(Pro) + 6 tRNA(Ser) + 10 tRNA(Thr) + 5 tRNA(Trp) + 12 tRNA(Tyr) + 15 tRNA(Val) + YMR121C_peptide in the cytoplasm. r_YMR121C_peptide_translation, no gene assigned.
- 5074 H2O + 2537 ATP + 2537 GTP + 58 Ala-tRNA(Ala) + 69 Arg-tRNA(Arg) + 60 Asn-tRNA(Asn) + 81 Asp-tRNA(Asp) + 10 Cys-tRNA(Cys) + 47 Gln-tRNA(Gln) + 128 Glu-tRNA(Glu) + 69 Gly-tRNA(Gly) + 25 His-tRNA(His) + 81 Ile-tRNA(Ile) + 98 Leu-tRNA(Leu) + 123 Lys-tRNA(Lys) + 34 Met-tRNA(Met) + 56 Phe-tRNA(Phe) + 64 Pro-tRNA(Pro) + 87 Ser-tRNA(Ser) + 66 Thr-tRNA(Thr) + 6 Trp-tRNA(Trp) + 35 Tyr-tRNA(Tyr) + 71 Val-tRNA(Val) -> 5074 H+ + 5074 phosphate + 2537 ADP + 2537 GDP + 58 tRNA(Ala) + 69 tRNA(Arg) + 60 tRNA(Asn) + 81 tRNA(Asp) + 10 tRNA(Cys) + 47 tRNA(Gln) + 128 tRNA(Glu) + 69 tRNA(Gly) + 25 tRNA(His) + 81 tRNA(Ile) + 98 tRNA(Leu) + 123 tRNA(Lys) + 34 tRNA(Met) + 56 tRNA(Phe) + 64 tRNA(Pro) + 87 tRNA(Ser) + 66 tRNA(Thr) + 6 tRNA(Trp) + 35 tRNA(Tyr) + 71 tRNA(Val) + YMR128W_peptide in the cytoplasm. r_YMR128W_peptide_translation, no gene assigned.
- 802 H2O + 401 ATP + 401 GTP + 33 Ala-tRNA(Ala) + 26 Arg-tRNA(Arg) + 8 Asn-tRNA(Asn) + 7 Asp-tRNA(Asp) + 9 Gln-tRNA(Gln) + 14 Glu-tRNA(Glu) + 8 Gly-tRNA(Gly) + 4 His-tRNA(His) + 10 Ile-tRNA(Ile) + 11 Leu-tRNA(Leu) + 20 Lys-tRNA(Lys) + 2 Met-tRNA(Met) + 8 Phe-tRNA(Phe) + 9 Pro-tRNA(Pro) + 6 Ser-tRNA(Ser) + 7 Thr-tRNA(Thr) + Trp-tRNA(Trp) + 3 Tyr-tRNA(Tyr) + 14 Val-tRNA(Val) -> 802 H+ + 802 phosphate + 401 ADP + 401 GDP + 33 tRNA(Ala) + 26 tRNA(Arg) + 8 tRNA(Asn) + 7 tRNA(Asp) + 9 tRNA(Gln) + 14 tRNA(Glu) + 8 tRNA(Gly) + 4 tRNA(His) + 10 tRNA(Ile) + 11 tRNA(Leu) + 20 tRNA(Lys) + 2 tRNA(Met) + 8 tRNA(Phe) + 9 tRNA(Pro) + 6 tRNA(Ser) + 7 tRNA(Thr) + tRNA(Trp) + 3 tRNA(Tyr) + 14 tRNA(Val) + YMR142C_peptide in the cytoplasm. r_YMR142C_peptide_translation, no gene assigned.
- 578 H2O + 289 ATP + 289 GTP + 12 Ala-tRNA(Ala) + 10 Arg-tRNA(Arg) + 3 Asn-tRNA(Asn) + 5 Asp-tRNA(Asp) + 6 Gln-tRNA(Gln) + 6 Glu-tRNA(Glu) + 12 Gly-tRNA(Gly) + 3 His-tRNA(His) + 8 Ile-tRNA(Ile) + 11 Leu-tRNA(Leu) + 17 Lys-tRNA(Lys) + 2 Met-tRNA(Met) + 6 Phe-tRNA(Phe) + 6 Pro-tRNA(Pro) + 11 Ser-tRNA(Ser) + 6 Thr-tRNA(Thr) + 6 Tyr-tRNA(Tyr) + 14 Val-tRNA(Val) -> 578 H+ + 578 phosphate + 289 ADP + 289 GDP + 12 tRNA(Ala) + 10 tRNA(Arg) + 3 tRNA(Asn) + 5 tRNA(Asp) + 6 tRNA(Gln) + 6 tRNA(Glu) + 12 tRNA(Gly) + 3 tRNA(His) + 8 tRNA(Ile) + 11 tRNA(Leu) + 17 tRNA(Lys) + 2 tRNA(Met) + 6 tRNA(Phe) + 6 tRNA(Pro) + 11 tRNA(Ser) + 6 tRNA(Thr) + 6 tRNA(Tyr) + 14 tRNA(Val) + YMR143W_peptide in the cytoplasm. r_YMR143W_peptide_translation, no gene assigned.
- 406 H2O + 203 ATP + 203 GTP + 11 Ala-tRNA(Ala) + 12 Arg-tRNA(Arg) + 5 Asn-tRNA(Asn) + Asp-tRNA(Asp) + 5 Glu-tRNA(Glu) + 7 Gly-tRNA(Gly) + His-tRNA(His) + 8 Ile-tRNA(Ile) + 6 Leu-tRNA(Leu) + 14 Lys-tRNA(Lys) + 4 Met-tRNA(Met) + 2 Phe-tRNA(Phe) + 3 Pro-tRNA(Pro) + 8 Ser-tRNA(Ser) + 6 Thr-tRNA(Thr) + 2 Tyr-tRNA(Tyr) + 6 Val-tRNA(Val) -> 406 H+ + 406 phosphate + 203 ADP + 203 GDP + 11 tRNA(Ala) + 12 tRNA(Arg) + 5 tRNA(Asn) + tRNA(Asp) + 5 tRNA(Glu) + 7 tRNA(Gly) + tRNA(His) + 8 tRNA(Ile) + 6 tRNA(Leu) + 14 tRNA(Lys) + 4 tRNA(Met) + 2 tRNA(Phe) + 3 tRNA(Pro) + 8 tRNA(Ser) + 6 tRNA(Thr) + 2 tRNA(Tyr) + 6 tRNA(Val) + YMR194W_peptide in the cytoplasm. r_YMR194W_peptide_translation, no gene assigned.
- 6922 H2O + 3461 ATP + 3461 GTP + 97 Ala-tRNA(Ala) + 66 Arg-tRNA(Arg) + 83 Asn-tRNA(Asn) + 128 Asp-tRNA(Asp) + 12 Cys-tRNA(Cys) + 43 Gln-tRNA(Gln) + 144 Glu-tRNA(Glu) + 88 Gly-tRNA(Gly) + 31 His-tRNA(His) + 131 Ile-tRNA(Ile) + 159 Leu-tRNA(Leu) + 181 Lys-tRNA(Lys) + 13 Met-tRNA(Met) + 69 Phe-tRNA(Phe) + 50 Pro-tRNA(Pro) + 162 Ser-tRNA(Ser) + 98 Thr-tRNA(Thr) + 11 Trp-tRNA(Trp) + 34 Tyr-tRNA(Tyr) + 130 Val-tRNA(Val) -> 6922 H+ + 6922 phosphate + 3461 ADP + 3461 GDP + 97 tRNA(Ala) + 66 tRNA(Arg) + 83 tRNA(Asn) + 128 tRNA(Asp) + 12 tRNA(Cys) + 43 tRNA(Gln) + 144 tRNA(Glu) + 88 tRNA(Gly) + 31 tRNA(His) + 131 tRNA(Ile) + 159 tRNA(Leu) + 181 tRNA(Lys) + 13 tRNA(Met) + 69 tRNA(Phe) + 50 tRNA(Pro) + 162 tRNA(Ser) + 98 tRNA(Thr) + 11 tRNA(Trp) + 34 tRNA(Tyr) + 130 tRNA(Val) + YMR229C_peptide in the cytoplasm. r_YMR229C_peptide_translation, no gene assigned.
- 426 H2O + 213 ATP + 213 GTP + 3 Ala-tRNA(Ala) + 6 Arg-tRNA(Arg) + 5 Asn-tRNA(Asn) + 2 Asp-tRNA(Asp) + 10 Gln-tRNA(Gln) + 10 Glu-tRNA(Glu) + 4 Gly-tRNA(Gly) + 3 His-tRNA(His) + 5 Ile-tRNA(Ile) + 9 Leu-tRNA(Leu) + 9 Lys-tRNA(Lys) + 3 Met-tRNA(Met) + 3 Phe-tRNA(Phe) + 5 Pro-tRNA(Pro) + 4 Ser-tRNA(Ser) + 6 Thr-tRNA(Thr) + Trp-tRNA(Trp) + 11 Tyr-tRNA(Tyr) + 7 Val-tRNA(Val) -> 426 H+ + 426 phosphate + 213 ADP + 213 GDP + 3 tRNA(Ala) + 6 tRNA(Arg) + 5 tRNA(Asn) + 2 tRNA(Asp) + 10 tRNA(Gln) + 10 tRNA(Glu) + 4 tRNA(Gly) + 3 tRNA(His) + 5 tRNA(Ile) + 9 tRNA(Leu) + 9 tRNA(Lys) + 3 tRNA(Met) + 3 tRNA(Phe) + 5 tRNA(Pro) + 4 tRNA(Ser) + 6 tRNA(Thr) + tRNA(Trp) + 11 tRNA(Tyr) + 7 tRNA(Val) + YMR230W_peptide in the cytoplasm. r_YMR230W_peptide_translation, no gene assigned.
- 694 H2O + 347 ATP + 347 GTP + 12 Ala-tRNA(Ala) + 16 Arg-tRNA(Arg) + 5 Asn-tRNA(Asn) + 5 Asp-tRNA(Asp) + 7 Gln-tRNA(Gln) + 10 Glu-tRNA(Glu) + 4 Gly-tRNA(Gly) + 7 His-tRNA(His) + 10 Ile-tRNA(Ile) + 9 Leu-tRNA(Leu) + 19 Lys-tRNA(Lys) + 5 Met-tRNA(Met) + 10 Phe-tRNA(Phe) + 7 Pro-tRNA(Pro) + 12 Ser-tRNA(Ser) + 9 Thr-tRNA(Thr) + 2 Trp-tRNA(Trp) + 9 Tyr-tRNA(Tyr) + 15 Val-tRNA(Val) -> 694 H+ + 694 phosphate + 347 ADP + 347 GDP + 12 tRNA(Ala) + 16 tRNA(Arg) + 5 tRNA(Asn) + 5 tRNA(Asp) + 7 tRNA(Gln) + 10 tRNA(Glu) + 4 tRNA(Gly) + 7 tRNA(His) + 10 tRNA(Ile) + 9 tRNA(Leu) + 19 tRNA(Lys) + 5 tRNA(Met) + 10 tRNA(Phe) + 7 tRNA(Pro) + 12 tRNA(Ser) + 9 tRNA(Thr) + 2 tRNA(Trp) + 9 tRNA(Tyr) + 15 tRNA(Val) + YMR242C_peptide in the cytoplasm. r_YMR242C_peptide_translation, no gene assigned.
- 2066 H2O + 1033 ATP + 1033 GTP + 23 Ala-tRNA(Ala) + 26 Arg-tRNA(Arg) + 26 Asn-tRNA(Asn) + 35 Asp-tRNA(Asp) + 10 Cys-tRNA(Cys) + 21 Gln-tRNA(Gln) + 39 Glu-tRNA(Glu) + 30 Gly-tRNA(Gly) + 19 His-tRNA(His) + 18 Ile-tRNA(Ile) + 42 Leu-tRNA(Leu) + 50 Lys-tRNA(Lys) + 15 Met-tRNA(Met) + 24 Phe-tRNA(Phe) + 24 Pro-tRNA(Pro) + 33 Ser-tRNA(Ser) + 21 Thr-tRNA(Thr) + 8 Trp-tRNA(Trp) + 19 Tyr-tRNA(Tyr) + 33 Val-tRNA(Val) -> 2066 H+ + 2066 phosphate + 1033 ADP + 1033 GDP + 23 tRNA(Ala) + 26 tRNA(Arg) + 26 tRNA(Asn) + 35 tRNA(Asp) + 10 tRNA(Cys) + 21 tRNA(Gln) + 39 tRNA(Glu) + 30 tRNA(Gly) + 19 tRNA(His) + 18 tRNA(Ile) + 42 tRNA(Leu) + 50 tRNA(Lys) + 15 tRNA(Met) + 24 tRNA(Phe) + 24 tRNA(Pro) + 33 tRNA(Ser) + 21 tRNA(Thr) + 8 tRNA(Trp) + 19 tRNA(Tyr) + 33 tRNA(Val) + YMR285C_peptide in the cytoplasm. r_YMR285C_peptide_translation, no gene assigned.
- 2026 H2O + 1013 ATP + 1013 GTP + 34 Ala-tRNA(Ala) + 28 Arg-tRNA(Arg) + 23 Asn-tRNA(Asn) + 24 Asp-tRNA(Asp) + 5 Cys-tRNA(Cys) + 22 Gln-tRNA(Gln) + 33 Glu-tRNA(Glu) + 31 Gly-tRNA(Gly) + 8 His-tRNA(His) + 34 Ile-tRNA(Ile) + 53 Leu-tRNA(Leu) + 45 Lys-tRNA(Lys) + 10 Met-tRNA(Met) + 24 Phe-tRNA(Phe) + 26 Pro-tRNA(Pro) + 29 Ser-tRNA(Ser) + 35 Thr-tRNA(Thr) + Trp-tRNA(Trp) + 14 Tyr-tRNA(Tyr) + 27 Val-tRNA(Val) -> 2026 H+ + 2026 phosphate + 1013 ADP + 1013 GDP + 34 tRNA(Ala) + 28 tRNA(Arg) + 23 tRNA(Asn) + 24 tRNA(Asp) + 5 tRNA(Cys) + 22 tRNA(Gln) + 33 tRNA(Glu) + 31 tRNA(Gly) + 8 tRNA(His) + 34 tRNA(Ile) + 53 tRNA(Leu) + 45 tRNA(Lys) + 10 tRNA(Met) + 24 tRNA(Phe) + 26 tRNA(Pro) + 29 tRNA(Ser) + 35 tRNA(Thr) + tRNA(Trp) + 14 tRNA(Tyr) + 27 tRNA(Val) + YMR290C_peptide in the cytoplasm. r_YMR290C_peptide_translation, no gene assigned.
- 942 H2O + 471 ATP + 471 GTP + 20 Ala-tRNA(Ala) + 12 Arg-tRNA(Arg) + 11 Asn-tRNA(Asn) + 14 Asp-tRNA(Asp) + 3 Cys-tRNA(Cys) + 10 Gln-tRNA(Gln) + 12 Glu-tRNA(Glu) + 21 Gly-tRNA(Gly) + 4 His-tRNA(His) + 14 Ile-tRNA(Ile) + 26 Leu-tRNA(Leu) + 14 Lys-tRNA(Lys) + 3 Met-tRNA(Met) + 7 Phe-tRNA(Phe) + 6 Pro-tRNA(Pro) + 17 Ser-tRNA(Ser) + 14 Thr-tRNA(Thr) + 12 Tyr-tRNA(Tyr) + 15 Val-tRNA(Val) -> 942 H+ + 942 phosphate + 471 ADP + 471 GDP + 20 tRNA(Ala) + 12 tRNA(Arg) + 11 tRNA(Asn) + 14 tRNA(Asp) + 3 tRNA(Cys) + 10 tRNA(Gln) + 12 tRNA(Glu) + 21 tRNA(Gly) + 4 tRNA(His) + 14 tRNA(Ile) + 26 tRNA(Leu) + 14 tRNA(Lys) + 3 tRNA(Met) + 7 tRNA(Phe) + 6 tRNA(Pro) + 17 tRNA(Ser) + 14 tRNA(Thr) + 12 tRNA(Tyr) + 15 tRNA(Val) + YMR314W_peptide in the cytoplasm. r_YMR314W_peptide_translation, no gene assigned.
- 1294 H2O + 647 ATP + 647 GTP + 21 Ala-tRNA(Ala) + 25 Arg-tRNA(Arg) + 21 Asn-tRNA(Asn) + 13 Asp-tRNA(Asp) + 2 Cys-tRNA(Cys) + 10 Gln-tRNA(Gln) + 34 Glu-tRNA(Glu) + 14 Gly-tRNA(Gly) + 4 His-tRNA(His) + 29 Ile-tRNA(Ile) + 30 Leu-tRNA(Leu) + 33 Lys-tRNA(Lys) + 3 Met-tRNA(Met) + 11 Phe-tRNA(Phe) + 10 Pro-tRNA(Pro) + 22 Ser-tRNA(Ser) + 16 Thr-tRNA(Thr) + 4 Tyr-tRNA(Tyr) + 21 Val-tRNA(Val) -> 1294 H+ + 1294 phosphate + 647 ADP + 647 GDP + 21 tRNA(Ala) + 25 tRNA(Arg) + 21 tRNA(Asn) + 13 tRNA(Asp) + 2 tRNA(Cys) + 10 tRNA(Gln) + 34 tRNA(Glu) + 14 tRNA(Gly) + 4 tRNA(His) + 29 tRNA(Ile) + 30 tRNA(Leu) + 33 tRNA(Lys) + 3 tRNA(Met) + 11 tRNA(Phe) + 10 tRNA(Pro) + 22 tRNA(Ser) + 16 tRNA(Thr) + 4 tRNA(Tyr) + 21 tRNA(Val) + YNL002C_peptide in the cytoplasm. r_YNL002C_peptide_translation, no gene assigned.
- 2478 H2O + 1239 ATP + 1239 GTP + 52 Ala-tRNA(Ala) + 33 Arg-tRNA(Arg) + 28 Asn-tRNA(Asn) + 49 Asp-tRNA(Asp) + 7 Cys-tRNA(Cys) + 19 Gln-tRNA(Gln) + 73 Glu-tRNA(Glu) + 31 Gly-tRNA(Gly) + 10 His-tRNA(His) + 31 Ile-tRNA(Ile) + 48 Leu-tRNA(Leu) + 57 Lys-tRNA(Lys) + 12 Met-tRNA(Met) + 26 Phe-tRNA(Phe) + 27 Pro-tRNA(Pro) + 35 Ser-tRNA(Ser) + 31 Thr-tRNA(Thr) + Trp-tRNA(Trp) + 16 Tyr-tRNA(Tyr) + 33 Val-tRNA(Val) -> 2478 H+ + 2478 phosphate + 1239 ADP + 1239 GDP + 52 tRNA(Ala) + 33 tRNA(Arg) + 28 tRNA(Asn) + 49 tRNA(Asp) + 7 tRNA(Cys) + 19 tRNA(Gln) + 73 tRNA(Glu) + 31 tRNA(Gly) + 10 tRNA(His) + 31 tRNA(Ile) + 48 tRNA(Leu) + 57 tRNA(Lys) + 12 tRNA(Met) + 26 tRNA(Phe) + 27 tRNA(Pro) + 35 tRNA(Ser) + 31 tRNA(Thr) + tRNA(Trp) + 16 tRNA(Tyr) + 33 tRNA(Val) + YNL061W_peptide in the cytoplasm. r_YNL061W_peptide_translation, no gene assigned.
- 770 H2O + 385 ATP + 385 GTP + 7 Ala-tRNA(Ala) + 11 Arg-tRNA(Arg) + 13 Asn-tRNA(Asn) + 12 Asp-tRNA(Asp) + Cys-tRNA(Cys) + 7 Gln-tRNA(Gln) + 9 Glu-tRNA(Glu) + 12 Gly-tRNA(Gly) + 5 His-tRNA(His) + 18 Ile-tRNA(Ile) + 9 Leu-tRNA(Leu) + 20 Lys-tRNA(Lys) + 5 Met-tRNA(Met) + 7 Phe-tRNA(Phe) + 4 Pro-tRNA(Pro) + 8 Ser-tRNA(Ser) + 11 Thr-tRNA(Thr) + 6 Tyr-tRNA(Tyr) + 27 Val-tRNA(Val) -> 770 H+ + 770 phosphate + 385 ADP + 385 GDP + 7 tRNA(Ala) + 11 tRNA(Arg) + 13 tRNA(Asn) + 12 tRNA(Asp) + tRNA(Cys) + 7 tRNA(Gln) + 9 tRNA(Glu) + 12 tRNA(Gly) + 5 tRNA(His) + 18 tRNA(Ile) + 9 tRNA(Leu) + 20 tRNA(Lys) + 5 tRNA(Met) + 7 tRNA(Phe) + 4 tRNA(Pro) + 8 tRNA(Ser) + 11 tRNA(Thr) + 6 tRNA(Tyr) + 27 tRNA(Val) + YNL067W_peptide in the cytoplasm. r_YNL067W_peptide_translation, no gene assigned.
- 798 H2O + 399 ATP + 399 GTP + 23 Ala-tRNA(Ala) + 17 Arg-tRNA(Arg) + 4 Asn-tRNA(Asn) + 7 Asp-tRNA(Asp) + 5 Gln-tRNA(Gln) + 8 Glu-tRNA(Glu) + 11 Gly-tRNA(Gly) + 4 His-tRNA(His) + 8 Ile-tRNA(Ile) + 17 Leu-tRNA(Leu) + 26 Lys-tRNA(Lys) + 3 Met-tRNA(Met) + 9 Phe-tRNA(Phe) + 8 Pro-tRNA(Pro) + 14 Ser-tRNA(Ser) + 8 Thr-tRNA(Thr) + Trp-tRNA(Trp) + 8 Tyr-tRNA(Tyr) + 18 Val-tRNA(Val) -> 798 H+ + 798 phosphate + 399 ADP + 399 GDP + 23 tRNA(Ala) + 17 tRNA(Arg) + 4 tRNA(Asn) + 7 tRNA(Asp) + 5 tRNA(Gln) + 8 tRNA(Glu) + 11 tRNA(Gly) + 4 tRNA(His) + 8 tRNA(Ile) + 17 tRNA(Leu) + 26 tRNA(Lys) + 3 tRNA(Met) + 9 tRNA(Phe) + 8 tRNA(Pro) + 14 tRNA(Ser) + 8 tRNA(Thr) + tRNA(Trp) + 8 tRNA(Tyr) + 18 tRNA(Val) + YNL069C_peptide in the cytoplasm. r_YNL069C_peptide_translation, no gene assigned.
- 1166 H2O + 583 ATP + 583 GTP + 19 Ala-tRNA(Ala) + 27 Arg-tRNA(Arg) + 13 Asn-tRNA(Asn) + 19 Asp-tRNA(Asp) + 2 Cys-tRNA(Cys) + 17 Gln-tRNA(Gln) + 21 Glu-tRNA(Glu) + 13 Gly-tRNA(Gly) + 9 His-tRNA(His) + 15 Ile-tRNA(Ile) + 29 Leu-tRNA(Leu) + 18 Lys-tRNA(Lys) + 6 Met-tRNA(Met) + 13 Phe-tRNA(Phe) + 12 Pro-tRNA(Pro) + 15 Ser-tRNA(Ser) + 15 Thr-tRNA(Thr) + Trp-tRNA(Trp) + 7 Tyr-tRNA(Tyr) + 20 Val-tRNA(Val) -> 1166 H+ + 1166 phosphate + 583 ADP + 583 GDP + 19 tRNA(Ala) + 27 tRNA(Arg) + 13 tRNA(Asn) + 19 tRNA(Asp) + 2 tRNA(Cys) + 17 tRNA(Gln) + 21 tRNA(Glu) + 13 tRNA(Gly) + 9 tRNA(His) + 15 tRNA(Ile) + 29 tRNA(Leu) + 18 tRNA(Lys) + 6 tRNA(Met) + 13 tRNA(Phe) + 12 tRNA(Pro) + 15 tRNA(Ser) + 15 tRNA(Thr) + tRNA(Trp) + 7 tRNA(Tyr) + 20 tRNA(Val) + YNL075W_peptide in the cytoplasm. r_YNL075W_peptide_translation, no gene assigned.
- 766 H2O + 383 ATP + 383 GTP + 9 Ala-tRNA(Ala) + 13 Arg-tRNA(Arg) + 3 Asn-tRNA(Asn) + 9 Asp-tRNA(Asp) + 13 Gln-tRNA(Gln) + 12 Glu-tRNA(Glu) + 6 Gly-tRNA(Gly) + 3 His-tRNA(His) + 12 Ile-tRNA(Ile) + 21 Leu-tRNA(Leu) + 20 Lys-tRNA(Lys) + 3 Met-tRNA(Met) + 7 Phe-tRNA(Phe) + 11 Pro-tRNA(Pro) + 16 Ser-tRNA(Ser) + 10 Thr-tRNA(Thr) + 4 Tyr-tRNA(Tyr) + 19 Val-tRNA(Val) -> 766 H+ + 766 phosphate + 383 ADP + 383 GDP + 9 tRNA(Ala) + 13 tRNA(Arg) + 3 tRNA(Asn) + 9 tRNA(Asp) + 13 tRNA(Gln) + 12 tRNA(Glu) + 6 tRNA(Gly) + 3 tRNA(His) + 12 tRNA(Ile) + 21 tRNA(Leu) + 20 tRNA(Lys) + 3 tRNA(Met) + 7 tRNA(Phe) + 11 tRNA(Pro) + 16 tRNA(Ser) + 10 tRNA(Thr) + 4 tRNA(Tyr) + 19 tRNA(Val) + YNL096C_peptide in the cytoplasm. r_YNL096C_peptide_translation, no gene assigned.
- 886 H2O + 443 ATP + 443 GTP + 10 Ala-tRNA(Ala) + 8 Arg-tRNA(Arg) + 8 Asn-tRNA(Asn) + 10 Asp-tRNA(Asp) + 9 Gln-tRNA(Gln) + 28 Glu-tRNA(Glu) + 11 Gly-tRNA(Gly) + 6 His-tRNA(His) + 10 Ile-tRNA(Ile) + 19 Leu-tRNA(Leu) + 38 Lys-tRNA(Lys) + 6 Met-tRNA(Met) + 6 Phe-tRNA(Phe) + 6 Pro-tRNA(Pro) + 17 Ser-tRNA(Ser) + 11 Thr-tRNA(Thr) + Trp-tRNA(Trp) + 7 Tyr-tRNA(Tyr) + 10 Val-tRNA(Val) -> 886 H+ + 886 phosphate + 443 ADP + 443 GDP + 10 tRNA(Ala) + 8 tRNA(Arg) + 8 tRNA(Asn) + 10 tRNA(Asp) + 9 tRNA(Gln) + 28 tRNA(Glu) + 11 tRNA(Gly) + 6 tRNA(His) + 10 tRNA(Ile) + 19 tRNA(Leu) + 38 tRNA(Lys) + 6 tRNA(Met) + 6 tRNA(Phe) + 6 tRNA(Pro) + 17 tRNA(Ser) + 11 tRNA(Thr) + tRNA(Trp) + 7 tRNA(Tyr) + 10 tRNA(Val) + YNL110C_peptide in the cytoplasm. r_YNL110C_peptide_translation, no gene assigned.
- 2190 H2O + 1095 ATP + 1095 GTP + 28 Ala-tRNA(Ala) + 48 Arg-tRNA(Arg) + 29 Asn-tRNA(Asn) + 37 Asp-tRNA(Asp) + 5 Cys-tRNA(Cys) + 26 Gln-tRNA(Gln) + 31 Glu-tRNA(Glu) + 68 Gly-tRNA(Gly) + 8 His-tRNA(His) + 36 Ile-tRNA(Ile) + 34 Leu-tRNA(Leu) + 27 Lys-tRNA(Lys) + 13 Met-tRNA(Met) + 15 Phe-tRNA(Phe) + 27 Pro-tRNA(Pro) + 29 Ser-tRNA(Ser) + 27 Thr-tRNA(Thr) + 7 Trp-tRNA(Trp) + 25 Tyr-tRNA(Tyr) + 27 Val-tRNA(Val) -> 2190 H+ + 2190 phosphate + 1095 ADP + 1095 GDP + 28 tRNA(Ala) + 48 tRNA(Arg) + 29 tRNA(Asn) + 37 tRNA(Asp) + 5 tRNA(Cys) + 26 tRNA(Gln) + 31 tRNA(Glu) + 68 tRNA(Gly) + 8 tRNA(His) + 36 tRNA(Ile) + 34 tRNA(Leu) + 27 tRNA(Lys) + 13 tRNA(Met) + 15 tRNA(Phe) + 27 tRNA(Pro) + 29 tRNA(Ser) + 27 tRNA(Thr) + 7 tRNA(Trp) + 25 tRNA(Tyr) + 27 tRNA(Val) + YNL112W_peptide in the cytoplasm. r_YNL112W_peptide_translation, no gene assigned.
- 430 H2O + 215 ATP + 215 GTP + 6 Ala-tRNA(Ala) + 8 Arg-tRNA(Arg) + Asn-tRNA(Asn) + Asp-tRNA(Asp) + 5 Cys-tRNA(Cys) + 9 Gln-tRNA(Gln) + 3 Glu-tRNA(Glu) + 9 Gly-tRNA(Gly) + 4 His-tRNA(His) + 7 Leu-tRNA(Leu) + 23 Lys-tRNA(Lys) + 2 Met-tRNA(Met) + 5 Phe-tRNA(Phe) + 2 Pro-tRNA(Pro) + 2 Ser-tRNA(Ser) + 10 Thr-tRNA(Thr) + 3 Tyr-tRNA(Tyr) + 7 Val-tRNA(Val) -> 430 H+ + 430 phosphate + 215 ADP + 215 GDP + 6 tRNA(Ala) + 8 tRNA(Arg) + tRNA(Asn) + tRNA(Asp) + 5 tRNA(Cys) + 9 tRNA(Gln) + 3 tRNA(Glu) + 9 tRNA(Gly) + 4 tRNA(His) + 7 tRNA(Leu) + 23 tRNA(Lys) + 2 tRNA(Met) + 5 tRNA(Phe) + 2 tRNA(Pro) + 2 tRNA(Ser) + 10 tRNA(Thr) + 3 tRNA(Tyr) + 7 tRNA(Val) + YNL162W_peptide in the cytoplasm. r_YNL162W_peptide_translation, no gene assigned.
- 4446 H2O + 2223 ATP + 2223 GTP + 61 Ala-tRNA(Ala) + 54 Arg-tRNA(Arg) + 48 Asn-tRNA(Asn) + 71 Asp-tRNA(Asp) + 17 Cys-tRNA(Cys) + 42 Gln-tRNA(Gln) + 102 Glu-tRNA(Glu) + 61 Gly-tRNA(Gly) + 21 His-tRNA(His) + 76 Ile-tRNA(Ile) + 115 Leu-tRNA(Leu) + 71 Lys-tRNA(Lys) + 25 Met-tRNA(Met) + 42 Phe-tRNA(Phe) + 51 Pro-tRNA(Pro) + 92 Ser-tRNA(Ser) + 52 Thr-tRNA(Thr) + 9 Trp-tRNA(Trp) + 22 Tyr-tRNA(Tyr) + 79 Val-tRNA(Val) -> 4446 H+ + 4446 phosphate + 2223 ADP + 2223 GDP + 61 tRNA(Ala) + 54 tRNA(Arg) + 48 tRNA(Asn) + 71 tRNA(Asp) + 17 tRNA(Cys) + 42 tRNA(Gln) + 102 tRNA(Glu) + 61 tRNA(Gly) + 21 tRNA(His) + 76 tRNA(Ile) + 115 tRNA(Leu) + 71 tRNA(Lys) + 25 tRNA(Met) + 42 tRNA(Phe) + 51 tRNA(Pro) + 92 tRNA(Ser) + 52 tRNA(Thr) + 9 tRNA(Trp) + 22 tRNA(Tyr) + 79 tRNA(Val) + YNL163C_peptide in the cytoplasm. r_YNL163C_peptide_translation, no gene assigned.
- 966 H2O + 483 ATP + 483 GTP + 28 Ala-tRNA(Ala) + 20 Arg-tRNA(Arg) + 5 Asn-tRNA(Asn) + 9 Asp-tRNA(Asp) + Cys-tRNA(Cys) + 7 Gln-tRNA(Gln) + 22 Glu-tRNA(Glu) + 17 Gly-tRNA(Gly) + 2 His-tRNA(His) + 13 Ile-tRNA(Ile) + 19 Leu-tRNA(Leu) + 18 Lys-tRNA(Lys) + 7 Met-tRNA(Met) + 8 Phe-tRNA(Phe) + 11 Pro-tRNA(Pro) + 9 Ser-tRNA(Ser) + 13 Thr-tRNA(Thr) + 7 Tyr-tRNA(Tyr) + 25 Val-tRNA(Val) -> 966 H+ + 966 phosphate + 483 ADP + 483 GDP + 28 tRNA(Ala) + 20 tRNA(Arg) + 5 tRNA(Asn) + 9 tRNA(Asp) + tRNA(Cys) + 7 tRNA(Gln) + 22 tRNA(Glu) + 17 tRNA(Gly) + 2 tRNA(His) + 13 tRNA(Ile) + 19 tRNA(Leu) + 18 tRNA(Lys) + 7 tRNA(Met) + 8 tRNA(Phe) + 11 tRNA(Pro) + 9 tRNA(Ser) + 13 tRNA(Thr) + 7 tRNA(Tyr) + 25 tRNA(Val) + YNL178W_peptide in the cytoplasm. r_YNL178W_peptide_translation, no gene assigned.
- 2226 H2O + 1113 ATP + 1113 GTP + 25 Ala-tRNA(Ala) + 15 Arg-tRNA(Arg) + 42 Asn-tRNA(Asn) + 31 Asp-tRNA(Asp) + 10 Cys-tRNA(Cys) + 31 Gln-tRNA(Gln) + 34 Glu-tRNA(Glu) + 33 Gly-tRNA(Gly) + 12 His-tRNA(His) + 41 Ile-tRNA(Ile) + 62 Leu-tRNA(Leu) + 37 Lys-tRNA(Lys) + 8 Met-tRNA(Met) + 17 Phe-tRNA(Phe) + 17 Pro-tRNA(Pro) + 48 Ser-tRNA(Ser) + 36 Thr-tRNA(Thr) + 3 Trp-tRNA(Trp) + 18 Tyr-tRNA(Tyr) + 36 Val-tRNA(Val) -> 2226 H+ + 2226 phosphate + 1113 ADP + 1113 GDP + 25 tRNA(Ala) + 15 tRNA(Arg) + 42 tRNA(Asn) + 31 tRNA(Asp) + 10 tRNA(Cys) + 31 tRNA(Gln) + 34 tRNA(Glu) + 33 tRNA(Gly) + 12 tRNA(His) + 41 tRNA(Ile) + 62 tRNA(Leu) + 37 tRNA(Lys) + 8 tRNA(Met) + 17 tRNA(Phe) + 17 tRNA(Pro) + 48 tRNA(Ser) + 36 tRNA(Thr) + 3 tRNA(Trp) + 18 tRNA(Tyr) + 36 tRNA(Val) + YNL182C_peptide in the cytoplasm. r_YNL182C_peptide_translation, no gene assigned.
- 3074 H2O + 1537 ATP + 1537 GTP + 34 Ala-tRNA(Ala) + 44 Arg-tRNA(Arg) + 50 Asn-tRNA(Asn) + 63 Asp-tRNA(Asp) + 3 Cys-tRNA(Cys) + 20 Gln-tRNA(Gln) + 72 Glu-tRNA(Glu) + 51 Gly-tRNA(Gly) + 19 His-tRNA(His) + 49 Ile-tRNA(Ile) + 50 Leu-tRNA(Leu) + 68 Lys-tRNA(Lys) + 16 Met-tRNA(Met) + 29 Phe-tRNA(Phe) + 36 Pro-tRNA(Pro) + 71 Ser-tRNA(Ser) + 33 Thr-tRNA(Thr) + 4 Trp-tRNA(Trp) + 24 Tyr-tRNA(Tyr) + 32 Val-tRNA(Val) -> 3074 H+ + 3074 phosphate + 1537 ADP + 1537 GDP + 34 tRNA(Ala) + 44 tRNA(Arg) + 50 tRNA(Asn) + 63 tRNA(Asp) + 3 tRNA(Cys) + 20 tRNA(Gln) + 72 tRNA(Glu) + 51 tRNA(Gly) + 19 tRNA(His) + 49 tRNA(Ile) + 50 tRNA(Leu) + 68 tRNA(Lys) + 16 tRNA(Met) + 29 tRNA(Phe) + 36 tRNA(Pro) + 71 tRNA(Ser) + 33 tRNA(Thr) + 4 tRNA(Trp) + 24 tRNA(Tyr) + 32 tRNA(Val) + YNL224C_peptide in the cytoplasm. r_YNL224C_peptide_translation, no gene assigned.
- 2366 H2O + 1183 ATP + 1183 GTP + 33 Ala-tRNA(Ala) + 24 Arg-tRNA(Arg) + 40 Asn-tRNA(Asn) + 51 Asp-tRNA(Asp) + 6 Cys-tRNA(Cys) + 19 Gln-tRNA(Gln) + 64 Glu-tRNA(Glu) + 18 Gly-tRNA(Gly) + 10 His-tRNA(His) + 24 Ile-tRNA(Ile) + 45 Leu-tRNA(Leu) + 83 Lys-tRNA(Lys) + 8 Met-tRNA(Met) + 23 Phe-tRNA(Phe) + 11 Pro-tRNA(Pro) + 42 Ser-tRNA(Ser) + 33 Thr-tRNA(Thr) + 6 Trp-tRNA(Trp) + 24 Tyr-tRNA(Tyr) + 27 Val-tRNA(Val) -> 2366 H+ + 2366 phosphate + 1183 ADP + 1183 GDP + 33 tRNA(Ala) + 24 tRNA(Arg) + 40 tRNA(Asn) + 51 tRNA(Asp) + 6 tRNA(Cys) + 19 tRNA(Gln) + 64 tRNA(Glu) + 18 tRNA(Gly) + 10 tRNA(His) + 24 tRNA(Ile) + 45 tRNA(Leu) + 83 tRNA(Lys) + 8 tRNA(Met) + 23 tRNA(Phe) + 11 tRNA(Pro) + 42 tRNA(Ser) + 33 tRNA(Thr) + 6 tRNA(Trp) + 24 tRNA(Tyr) + 27 tRNA(Val) + YNL227C_peptide in the cytoplasm. r_YNL227C_peptide_translation, no gene assigned.
- 750 H2O + 375 ATP + 375 GTP + 20 Ala-tRNA(Ala) + 22 Arg-tRNA(Arg) + 6 Asn-tRNA(Asn) + 6 Asp-tRNA(Asp) + Cys-tRNA(Cys) + 4 Gln-tRNA(Gln) + 5 Glu-tRNA(Glu) + 15 Gly-tRNA(Gly) + 5 His-tRNA(His) + 8 Ile-tRNA(Ile) + 15 Leu-tRNA(Leu) + 19 Lys-tRNA(Lys) + 3 Met-tRNA(Met) + 9 Phe-tRNA(Phe) + 9 Pro-tRNA(Pro) + 9 Ser-tRNA(Ser) + 13 Thr-tRNA(Thr) + 2 Tyr-tRNA(Tyr) + 16 Val-tRNA(Val) -> 750 H+ + 750 phosphate + 375 ADP + 375 GDP + 20 tRNA(Ala) + 22 tRNA(Arg) + 6 tRNA(Asn) + 6 tRNA(Asp) + tRNA(Cys) + 4 tRNA(Gln) + 5 tRNA(Glu) + 15 tRNA(Gly) + 5 tRNA(His) + 8 tRNA(Ile) + 15 tRNA(Leu) + 19 tRNA(Lys) + 3 tRNA(Met) + 9 tRNA(Phe) + 9 tRNA(Pro) + 9 tRNA(Ser) + 13 tRNA(Thr) + 2 tRNA(Tyr) + 16 tRNA(Val) + YNL301C_peptide in the cytoplasm. r_YNL301C_peptide_translation, no gene assigned.
- 582 H2O + 291 ATP + 291 GTP + 14 Ala-tRNA(Ala) + 12 Arg-tRNA(Arg) + 5 Asn-tRNA(Asn) + 8 Asp-tRNA(Asp) + 8 Gln-tRNA(Gln) + 9 Glu-tRNA(Glu) + 15 Gly-tRNA(Gly) + 2 His-tRNA(His) + 10 Ile-tRNA(Ile) + 8 Leu-tRNA(Leu) + 11 Lys-tRNA(Lys) + 4 Met-tRNA(Met) + 3 Phe-tRNA(Phe) + 5 Pro-tRNA(Pro) + 10 Ser-tRNA(Ser) + 2 Thr-tRNA(Thr) + Trp-tRNA(Trp) + 6 Tyr-tRNA(Tyr) + 12 Val-tRNA(Val) -> 582 H+ + 582 phosphate + 291 ADP + 291 GDP + 14 tRNA(Ala) + 12 tRNA(Arg) + 5 tRNA(Asn) + 8 tRNA(Asp) + 8 tRNA(Gln) + 9 tRNA(Glu) + 15 tRNA(Gly) + 2 tRNA(His) + 10 tRNA(Ile) + 8 tRNA(Leu) + 11 tRNA(Lys) + 4 tRNA(Met) + 3 tRNA(Phe) + 5 tRNA(Pro) + 10 tRNA(Ser) + 2 tRNA(Thr) + tRNA(Trp) + 6 tRNA(Tyr) + 12 tRNA(Val) + YNL302C_peptide in the cytoplasm. r_YNL302C_peptide_translation, no gene assigned.
- 2522 H2O + 1261 ATP + 1261 GTP + 33 Ala-tRNA(Ala) + 22 Arg-tRNA(Arg) + 49 Asn-tRNA(Asn) + 34 Asp-tRNA(Asp) + 5 Cys-tRNA(Cys) + 29 Gln-tRNA(Gln) + 41 Glu-tRNA(Glu) + 22 Gly-tRNA(Gly) + 11 His-tRNA(His) + 49 Ile-tRNA(Ile) + 75 Leu-tRNA(Leu) + 45 Lys-tRNA(Lys) + 10 Met-tRNA(Met) + 22 Phe-tRNA(Phe) + 27 Pro-tRNA(Pro) + 68 Ser-tRNA(Ser) + 43 Thr-tRNA(Thr) + 2 Trp-tRNA(Trp) + 16 Tyr-tRNA(Tyr) + 27 Val-tRNA(Val) -> 2522 H+ + 2522 phosphate + 1261 ADP + 1261 GDP + 33 tRNA(Ala) + 22 tRNA(Arg) + 49 tRNA(Asn) + 34 tRNA(Asp) + 5 tRNA(Cys) + 29 tRNA(Gln) + 41 tRNA(Glu) + 22 tRNA(Gly) + 11 tRNA(His) + 49 tRNA(Ile) + 75 tRNA(Leu) + 45 tRNA(Lys) + 10 tRNA(Met) + 22 tRNA(Phe) + 27 tRNA(Pro) + 68 tRNA(Ser) + 43 tRNA(Thr) + 2 tRNA(Trp) + 16 tRNA(Tyr) + 27 tRNA(Val) + YNR038W_peptide in the cytoplasm. r_YNR038W_peptide_translation, no gene assigned.
- 1950 H2O + 975 ATP + 975 GTP + 27 Ala-tRNA(Ala) + 34 Arg-tRNA(Arg) + 18 Asn-tRNA(Asn) + 28 Asp-tRNA(Asp) + 5 Cys-tRNA(Cys) + 20 Gln-tRNA(Gln) + 38 Glu-tRNA(Glu) + 31 Gly-tRNA(Gly) + 10 His-tRNA(His) + 30 Ile-tRNA(Ile) + 40 Leu-tRNA(Leu) + 53 Lys-tRNA(Lys) + 7 Met-tRNA(Met) + 16 Phe-tRNA(Phe) + 23 Pro-tRNA(Pro) + 31 Ser-tRNA(Ser) + 26 Thr-tRNA(Thr) + 8 Trp-tRNA(Trp) + 12 Tyr-tRNA(Tyr) + 30 Val-tRNA(Val) -> 1950 H+ + 1950 phosphate + 975 ADP + 975 GDP + 27 tRNA(Ala) + 34 tRNA(Arg) + 18 tRNA(Asn) + 28 tRNA(Asp) + 5 tRNA(Cys) + 20 tRNA(Gln) + 38 tRNA(Glu) + 31 tRNA(Gly) + 10 tRNA(His) + 30 tRNA(Ile) + 40 tRNA(Leu) + 53 tRNA(Lys) + 7 tRNA(Met) + 16 tRNA(Phe) + 23 tRNA(Pro) + 31 tRNA(Ser) + 26 tRNA(Thr) + 8 tRNA(Trp) + 12 tRNA(Tyr) + 30 tRNA(Val) + YNR053C_peptide in the cytoplasm. r_YNR053C_peptide_translation, no gene assigned.
- 1270 H2O + 635 ATP + 635 GTP + 16 Ala-tRNA(Ala) + 17 Arg-tRNA(Arg) + 18 Asn-tRNA(Asn) + 23 Asp-tRNA(Asp) + Cys-tRNA(Cys) + 18 Gln-tRNA(Gln) + 37 Glu-tRNA(Glu) + 16 Gly-tRNA(Gly) + 5 His-tRNA(His) + 18 Ile-tRNA(Ile) + 20 Leu-tRNA(Leu) + 44 Lys-tRNA(Lys) + 6 Met-tRNA(Met) + 11 Phe-tRNA(Phe) + 7 Pro-tRNA(Pro) + 26 Ser-tRNA(Ser) + 12 Thr-tRNA(Thr) + 2 Trp-tRNA(Trp) + 6 Tyr-tRNA(Tyr) + 14 Val-tRNA(Val) -> 1270 H+ + 1270 phosphate + 635 ADP + 635 GDP + 16 tRNA(Ala) + 17 tRNA(Arg) + 18 tRNA(Asn) + 23 tRNA(Asp) + tRNA(Cys) + 18 tRNA(Gln) + 37 tRNA(Glu) + 16 tRNA(Gly) + 5 tRNA(His) + 18 tRNA(Ile) + 20 tRNA(Leu) + 44 tRNA(Lys) + 6 tRNA(Met) + 11 tRNA(Phe) + 7 tRNA(Pro) + 26 tRNA(Ser) + 12 tRNA(Thr) + 2 tRNA(Trp) + 6 tRNA(Tyr) + 14 tRNA(Val) + YNR054C_peptide in the cytoplasm. r_YNR054C_peptide_translation, no gene assigned.
- 1474 H2O + 737 ATP + 737 GTP + 22 Ala-tRNA(Ala) + 16 Arg-tRNA(Arg) + 13 Asn-tRNA(Asn) + 15 Asp-tRNA(Asp) + 4 Cys-tRNA(Cys) + 9 Gln-tRNA(Gln) + 24 Glu-tRNA(Glu) + 33 Gly-tRNA(Gly) + 5 His-tRNA(His) + 40 Ile-tRNA(Ile) + 29 Leu-tRNA(Leu) + 29 Lys-tRNA(Lys) + 9 Met-tRNA(Met) + 13 Phe-tRNA(Phe) + 18 Pro-tRNA(Pro) + 31 Ser-tRNA(Ser) + 19 Thr-tRNA(Thr) + 4 Trp-tRNA(Trp) + 9 Tyr-tRNA(Tyr) + 26 Val-tRNA(Val) -> 1474 H+ + 1474 phosphate + 737 ADP + 737 GDP + 22 tRNA(Ala) + 16 tRNA(Arg) + 13 tRNA(Asn) + 15 tRNA(Asp) + 4 tRNA(Cys) + 9 tRNA(Gln) + 24 tRNA(Glu) + 33 tRNA(Gly) + 5 tRNA(His) + 40 tRNA(Ile) + 29 tRNA(Leu) + 29 tRNA(Lys) + 9 tRNA(Met) + 13 tRNA(Phe) + 18 tRNA(Pro) + 31 tRNA(Ser) + 19 tRNA(Thr) + 4 tRNA(Trp) + 9 tRNA(Tyr) + 26 tRNA(Val) + YOL010W_peptide in the cytoplasm. r_YOL010W_peptide_translation, no gene assigned.
- 1022 H2O + 511 ATP + 511 GTP + 13 Ala-tRNA(Ala) + 16 Arg-tRNA(Arg) + 7 Asn-tRNA(Asn) + 13 Asp-tRNA(Asp) + 4 Cys-tRNA(Cys) + 16 Gln-tRNA(Gln) + 22 Glu-tRNA(Glu) + 15 Gly-tRNA(Gly) + 4 His-tRNA(His) + 14 Ile-tRNA(Ile) + 18 Leu-tRNA(Leu) + 19 Lys-tRNA(Lys) + 2 Met-tRNA(Met) + 6 Phe-tRNA(Phe) + 10 Pro-tRNA(Pro) + 23 Ser-tRNA(Ser) + 17 Thr-tRNA(Thr) + Trp-tRNA(Trp) + 9 Tyr-tRNA(Tyr) + 26 Val-tRNA(Val) -> 1022 H+ + 1022 phosphate + 511 ADP + 511 GDP + 13 tRNA(Ala) + 16 tRNA(Arg) + 7 tRNA(Asn) + 13 tRNA(Asp) + 4 tRNA(Cys) + 16 tRNA(Gln) + 22 tRNA(Glu) + 15 tRNA(Gly) + 4 tRNA(His) + 14 tRNA(Ile) + 18 tRNA(Leu) + 19 tRNA(Lys) + 2 tRNA(Met) + 6 tRNA(Phe) + 10 tRNA(Pro) + 23 tRNA(Ser) + 17 tRNA(Thr) + tRNA(Trp) + 9 tRNA(Tyr) + 26 tRNA(Val) + YOL038W_peptide in the cytoplasm. r_YOL038W_peptide_translation, no gene assigned.
- 430 H2O + 215 ATP + 215 GTP + 22 Ala-tRNA(Ala) + 3 Asn-tRNA(Asn) + 8 Asp-tRNA(Asp) + 16 Glu-tRNA(Glu) + 10 Gly-tRNA(Gly) + 5 Ile-tRNA(Ile) + 10 Leu-tRNA(Leu) + 7 Lys-tRNA(Lys) + 3 Met-tRNA(Met) + 2 Phe-tRNA(Phe) + 3 Pro-tRNA(Pro) + 8 Ser-tRNA(Ser) + 3 Thr-tRNA(Thr) + 2 Tyr-tRNA(Tyr) + 5 Val-tRNA(Val) -> 430 H+ + 430 phosphate + 215 ADP + 215 GDP + 22 tRNA(Ala) + 3 tRNA(Asn) + 8 tRNA(Asp) + 16 tRNA(Glu) + 10 tRNA(Gly) + 5 tRNA(Ile) + 10 tRNA(Leu) + 7 tRNA(Lys) + 3 tRNA(Met) + 2 tRNA(Phe) + 3 tRNA(Pro) + 8 tRNA(Ser) + 3 tRNA(Thr) + 2 tRNA(Tyr) + 5 tRNA(Val) + YOL039W_peptide in the cytoplasm. r_YOL039W_peptide_translation, no gene assigned.
- 574 H2O + 287 ATP + 287 GTP + 14 Ala-tRNA(Ala) + 14 Arg-tRNA(Arg) + 5 Asn-tRNA(Asn) + 2 Asp-tRNA(Asp) + 2 Gln-tRNA(Gln) + 9 Glu-tRNA(Glu) + 10 Gly-tRNA(Gly) + 4 His-tRNA(His) + 7 Ile-tRNA(Ile) + 9 Leu-tRNA(Leu) + 12 Lys-tRNA(Lys) + 9 Met-tRNA(Met) + 7 Phe-tRNA(Phe) + 9 Pro-tRNA(Pro) + 7 Ser-tRNA(Ser) + 8 Thr-tRNA(Thr) + 4 Tyr-tRNA(Tyr) + 11 Val-tRNA(Val) -> 574 H+ + 574 phosphate + 287 ADP + 287 GDP + 14 tRNA(Ala) + 14 tRNA(Arg) + 5 tRNA(Asn) + 2 tRNA(Asp) + 2 tRNA(Gln) + 9 tRNA(Glu) + 10 tRNA(Gly) + 4 tRNA(His) + 7 tRNA(Ile) + 9 tRNA(Leu) + 12 tRNA(Lys) + 9 tRNA(Met) + 7 tRNA(Phe) + 9 tRNA(Pro) + 7 tRNA(Ser) + 8 tRNA(Thr) + 4 tRNA(Tyr) + 11 tRNA(Val) + YOL040C_peptide in the cytoplasm. r_YOL040C_peptide_translation, no gene assigned.